Pyrimidine metabolism in Lactobacillus crispatus
Subsystem of Lactobacillus crispatus FB077-07 (Tjmoutinho/Lactobacillus), a genome-scale metabolic model of Lactobacillus crispatus. It holds 36 reactions and 37 genes.
The model file names no subsystems; reactions are grouped by the subsystem or pathway that their identifiers have in BiGG, VMH, KEGG or MetaCyc, so a group may be only a fragment of its pathway.

1. ATP:CMP phosphotransferase, EC 2.7.4.14, 2.7.4.25
   ATP + CMP + H+ <-> ADP + CDP  (cytosol)
   Genes: 883092_._3_._peg_._1445

2. 2'-Deoxycytidine diphosphate:oxidized-thioredoxin 2'-oxidoreductase, EC 1.17.4.1
   CDP + trdrd -> H2O + dCDP + trdox  (cytosol)
   Genes: (883092_._3_._peg_._2610 or 883092_._3_._peg_._833) and (883092_._3_._peg_._2611 or 883092_._3_._peg_._834) and 883092_._3_._peg_._2612

3. ATP:dCMP phosphotransferase, EC 2.7.4.14, 2.7.4.25
   ATP + H+ + dCMP <-> ADP + dCDP  (cytosol)
   Genes: 883092_._3_._peg_._1445

4. NADPH:oxidized-thioredoxin oxidoreductase, EC 1.6.4.5, 1.8.1.9
   NADPH + H+ + trdox <-> NADP + trdrd  (cytosol)
   Genes: 883092_._3_._peg_._1145 or 883092_._3_._peg_._396

5. 2'-Deoxyuridine 5'-triphosphate:oxydized-thioredoxin 2'-oxidoreductase, EC 1.17.4.2
   CTP + trdrd -> H2O + dCTP + trdox  (cytosol)
   Genes: 883092_._3_._peg_._88

6. 2'-Deoxyuridine 5'-triphosphate:oxydized-thioredoxin 2'-oxidoreductase, EC 1.17.4.2
   UTP + trdrd -> H2O + dUTP + trdox  (cytosol)
   Genes: 883092_._3_._peg_._88

7. dUTP nucleotidohydrolase, EC 3.6.1.19, 3.6.1.23
   H2O + dUTP -> PPi + 2 H+ + dUMP  (cytosol)
   Genes: 883092_._3_._peg_._294

8. ATP:deoxyuridine 5'-phosphotransferase, EC 2.7.1.21
   ATP + Deoxyuridine <-> ADP + H+ + dUMP  (cytosol)
   Genes: 883092_._3_._peg_._1059

9. ATP:dUMP phosphotransferase, EC 2.7.4.4, 2.7.4.9
   ATP + H+ + dUMP <-> ADP + dUDP  (cytosol)
   Genes: 883092_._3_._peg_._1881

10. 5,10-Methylenetetrahydrofolate:dUMP C-methyltransferase, EC 2.1.1.45
   5-10-Methylenetetrahydrofolate + dUMP -> dTMP + Dihydrofolate  (cytosol)
   Genes: 883092_._3_._peg_._1379

11. ATP:thymidine 5'-phosphotransferase, EC 2.7.1.21
   ATP + Thymidine <-> ADP + H+ + dTMP  (cytosol)
   Genes: 883092_._3_._peg_._1059

12. ATP:dTMP phosphotransferase, EC 2.7.4.12, 2.7.4.13, 2.7.4.9
   ATP + H+ + dTMP <-> ADP + dTDP  (cytosol)
   Genes: 883092_._3_._peg_._329

13. 2'-Deoxyuridine 5'-diphosphate:oxidized-thioredoxin 2'-oxidoreductase, EC 1.17.4.1
   UDP + trdrd -> H2O + dUDP + trdox  (cytosol)
   Genes: (883092_._3_._peg_._2610 or 883092_._3_._peg_._833) and (883092_._3_._peg_._2611 or 883092_._3_._peg_._834) and 883092_._3_._peg_._2612

14. dCMP aminohydrolase, EC 3.5.4.12
   H2O + H+ + dCMP -> NH3 + dUMP  (cytosol)
   Genes: 883092_._3_._peg_._149

15. Orotidine-5'-phosphate:diphosphate phospho-alpha-D-ribosyl-transferase, EC 2.4.2.10
   PRPP + Orotate -> PPi + H+ + Orotidylic acid  (cytosol)
   Genes: 883092_._3_._peg_._1923

16. orotidine-5'-phosphate carboxy-lyase (UMP-forming), EC 4.1.1.23
   H+ + Orotidylic acid -> CO2 + UMP  (cytosol)
   Genes: 883092_._3_._peg_._1922

17. GTP:uridine 5'-phosphotransferase, EC 2.7.1.48
   GTP + Uridine <-> GDP + H+ + UMP  (cytosol)
   Genes: 883092_._3_._peg_._1247 or 883092_._3_._peg_._1248

18. ATP:UMP phosphotransferase, EC 2.7.4.14, 2.7.4.22, 2.7.4.4
   ATP + H+ + UMP <-> ADP + UDP  (cytosol)
   Genes: 883092_._3_._peg_._246 or 883092_._3_._peg_._1881

19. ATP:uridine 5'-phosphotransferase, EC 2.7.1.48
   ATP + Uridine <-> ADP + H+ + UMP  (cytosol)
   Genes: 883092_._3_._peg_._1247 or 883092_._3_._peg_._1248

20. ITP:uridine 5'-phosphotransferase, EC 2.7.1.48
   ITP + Uridine <-> H+ + IDP + UMP  (cytosol)
   Genes: 883092_._3_._peg_._1247 or 883092_._3_._peg_._1248

21. ITP:cytidine 5'-phosphotransferase, EC 2.7.1.48
   ITP + Cytidine <-> CMP + H+ + IDP  (cytosol)
   Genes: 883092_._3_._peg_._1445

22. (S)-Dihydroorotate amidohydrolase, EC 3.5.2.3
   H2O + S-Dihydroorotate <-> H+ + N-Carbamoyl-L-aspartate  (cytosol)
   Genes: 883092_._3_._peg_._1918

23. GTP:cytidine 5'-phosphotransferase, EC 2.7.1.-, 2.7.1.48
   GTP + Cytidine <-> GDP + CMP + H+  (cytosol)
   Genes: 883092_._3_._peg_._1247 or 883092_._3_._peg_._1248

24. 2',3'-Cyclic CMP 3'-nucleotidohydrolase, EC 3.1.4.16
   H2O + 2',3'-Cyclic CMP -> H+ + 3'-CMP  (cytosol)
   Genes: 883092_._3_._peg_._1432

25. 2',3'-Cyclic UMP 3'-nucleotidohydrolase, EC 3.1.4.16
   H2O + 2',3'-Cyclic UMP -> H+ + 3'-UMP  (cytosol)
   Genes: 883092_._3_._peg_._1432

26. UTP:L-glutamine amido-ligase (ADP-forming), EC 6.3.4.2
   H2O + ATP + L-Glutamine + UTP -> ADP + Phosphate + L-Glutamate + CTP + 2 H+  (cytosol)
   Genes: 883092_._3_._peg_._169

27. UTP:ammonia ligase(ADP-forming), EC 6.3.4.2
   ATP + NH3 + UTP <-> ADP + Phosphate + CTP + 2 H+  (cytosol)
   Genes: 883092_._3_._peg_._169

28. hydrogen-carbonate:L-glutamine amido-ligase (ADP-forming, carbamate-phosphorylating), EC 6.3.5.5
   H2O + 2 ATP + L-Glutamine + H2CO3 -> 2 ADP + Phosphate + L-Glutamate + 2 H+ + Carbamoylphosphate  (cytosol)
   Genes: (883092_._3_._peg_._1547 or 883092_._3_._peg_._1917) and (883092_._3_._peg_._1548 or 883092_._3_._peg_._1916)

29. Carbamoyl-phosphate:L-aspartate carbamoyltransferase, EC 2.1.3.2
   L-Aspartate + Carbamoylphosphate -> Phosphate + H+ + N-Carbamoyl-L-aspartate  (cytosol)
   Genes: 883092_._3_._peg_._1919

30. ATP:cytidine 5'-phosphotransferase, EC 2.7.1.-, 2.7.1.213, 2.7.1.48
   ATP + Cytidine <-> ADP + CMP + H+  (cytosol)
   Genes: 883092_._3_._peg_._1247 or 883092_._3_._peg_._1248

31. UTP:cytidine 5'-phosphotransferase, EC 2.7.1.48
   UTP + Cytidine <-> UDP + CMP + H+  (cytosol)
   Genes: 883092_._3_._peg_._1247 or 883092_._3_._peg_._1248

32. Deoxycytidine aminohydrolase, EC 3.5.4.14, 3.5.4.5
   H2O + H+ + Deoxycytidine -> NH3 + Deoxyuridine  (cytosol)
   Genes: 883092_._3_._peg_._1888

33. Cytidine aminohydrolase, EC 3.5.4.5
   H2O + H+ + Cytidine -> NH3 + Uridine  (cytosol)
   Genes: 883092_._3_._peg_._1888

34. Uridine:phosphate alpha-D-ribosyltransferase, EC 2.4.2.2, 2.4.2.3
   Phosphate + Uridine <-> Uracil + Ribose 1-phosphate  (cytosol)
   Genes: 883092_._3_._peg_._1460 or 883092_._3_._peg_._1461

35. uracil hydro-lyase (adding D-ribose 5-phosphate;pseudouridine-5'-phosphate-forming), EC 3.2.-.-, 4.2.1.70
   Uracil + ribose-5-phosphate -> H2O + Pseudouridine 5'-phosphate  (cytosol)
   Genes: 883092_._3_._peg_._1030 and 883092_._3_._peg_._1442 and 883092_._3_._peg_._1546

36. UMP:diphosphate phospho-alpha-D-ribosyltransferase, EC 2.4.2.9
   Uracil + PRPP -> PPi + H+ + UMP  (cytosol)
   Genes: (883092_._3_._peg_._1265 or 883092_._3_._peg_._1920) and 883092_._3_._peg_._1055